Path2Models BMID000000142084: Arginine and proline metabolism
Organism: Burkholderia sp. KJ006
53 reactions and 58 genes.
The model assigns no subsystems; reactions are grouped by the KEGG pathway of their KEGG reaction, so a group may be only a fragment of its pathway. Arrows are two-way because the pipeline did not curate directions.

1. L-Glutamate:ammonia ligase (ADP-forming), EC 6.3.1.2
   H(+) + L-glutamine zwitterion + ADP + phosphate <=> NH4(+) + ATP + L-glutamate  (intracellular)
   Genes: MYA_1933 or MYA_1950 or MYA_2747 or MYA_4994 or MYA_2934

2. L-glutamate:NAD+ oxidoreductase (deaminating), EC 1.4.1.2, 1.4.1.3, 1.4.1.4
   H2O + NAD(+) + L-glutamate <=> H(+) + NADH(2-) + NH4(+) + 2-oxoglutarate  (intracellular)
   Genes: MYA_4783 or MYA_0577 or MYA_0324 or MYA_5113

3. L-Glutamate:NADP+ oxidoreductase (deaminating), EC 1.4.1.13, 1.4.1.2, 1.4.1.3, 1.4.1.4
   H2O + NADP(+) + L-glutamate <=> H(+) + NH4(+) + 2-oxoglutarate + NADPH  (intracellular)
   Genes: MYA_0577 or MYA_0324 or MYA_4783 or MYA_5113

4. N2-Acetyl-L-ornithine:2-oxoglutarate aminotransferase, EC 2.6.1.11
   2-oxoglutarate + N(2)-acetyl-L-ornithine zwitterion <=> 2-acetamido-5-oxopentanoate + L-glutamate  (intracellular)
   Genes: MYA_1076 or MYA_2256

5. N-acetyl-L-glutamate-5-semialdehyde:NADP+ 5-oxidoreductase (phosphrylating), EC 1.2.1.38
   H(+) + N-acetyl-L-gamma-glutamyl phosphate(3-) + NADPH <=> 2-acetamido-5-oxopentanoate + NADP(+) + phosphate  (intracellular)
   Genes: MYA_0234 or MYA_3439

6. (S)-1-pyrroline-5-carboxylate:NADP+ oxidoreductase, EC 1.5.1.12
   2 H2O + (S)-1-pyrroline-5-carboxylate + NADP(+) <=> H(+) + NADPH + L-glutamate  (intracellular)
   Genes: MYA_0110

7. L-Glutamine amidohydrolase, EC 1.4.1.13, 1.4.7.1, 3.5.1.2, 3.5.1.38, 4.3.3.6, 6.3.5.4, 6.3.5.5
   H2O + L-glutamine zwitterion <=> NH4(+) + L-glutamate  (intracellular)
   Genes: MYA_2934 or MYA_1933 or MYA_1950 or MYA_2747 or MYA_4994

8. (S)-1-pyrroline-5-carboxylate:NAD+ oxidoreductase, EC 1.5.1.-, 1.5.1.12
   2 H2O + (S)-1-pyrroline-5-carboxylate + NAD(+) <=> H(+) + NADH(2-) + L-glutamate  (intracellular)
   Genes: MYA_0110

9. acetyl-CoA:L-glutamate N-acetyltransferase, EC 2.1.4.1, 2.3.1.1
   H(+) + CoA + N-acetyl-L-glutamate(2-) <=> acetyl-CoA(4-) + L-glutamate  (intracellular)
   Genes: MYA_0484 or MYA_1941

10. acetyl-CoA:putrescine N-acetyltransferase, EC 2.3.1.57
   H(+) + N-acetylputrescinium + CoA <=> putrescine + acetyl-CoA(4-)  (intracellular)
   Genes: MYA_2917

11. S-adenosylmethioninamine:putrescine 3-aminopropyltransferase, EC 2.5.1.16
   H(+) + spermidine(3+) + 5'-S-methyl-5'-thioadenosine <=> putrescine + S-adenosylmethioninaminium  (intracellular)
   Genes: MYA_5359

12. S-adenosylmethioninamine:spermidine 3-aminopropyltransferase, EC 2.5.1.16, 2.5.1.22
   H(+) + 5'-S-methyl-5'-thioadenosine + spermine(4+) <=> spermidine(3+) + S-adenosylmethioninaminium  (intracellular)
   Genes: MYA_5359

13. Agmatine amidinohydrolase, EC 3.5.3.11
   H2O + agmatinium(2+) <=> urea + putrescine  (intracellular)
   Genes: MYA_3162 or MYA_4777

14. putrescine:pyruvate aminotransferase, EC 2.6.1.-
   putrescine + pyruvate <=> L-alanine zwitterion + 4-ammoniobutanal  (intracellular)
   Genes: MYA_2748

15. 4-Aminobutyraldehyde:NAD+ oxidoreductase, EC 1.2.1.3
   H2O + 4-ammoniobutanal + NADP(+) <=> 2 H(+) + 4-aminobutanoate + NADPH  (intracellular)
   Genes: MYA_0131 or MYA_2191 or MYA_3147

16. 4-aminobutanal:NAD+ 1-oxidoreductase, EC 1.2.1.-, 1.2.1.19, 1.2.1.3
   H2O + 4-ammoniobutanal + NAD(+) <=> 2 H(+) + NADH(2-) + 4-aminobutanoate  (intracellular)
   Genes: MYA_0131 or MYA_2191 or MYA_3147

17. L-Proline:NAD+ 5-oxidoreductase, EC 1.5.1.2, 1.5.99.8
   H(+) + H(+) + NADH(2-) + (S)-1-pyrroline-5-carboxylate <=> L-proline + NAD(+)  (intracellular)
   Genes: MYA_0638 or MYA_0110

18. trans-4-Hydroxy-L-proline:NAD+ 5-oxidoreductase, EC 1.5.1.12, 1.5.1.2
   H(+) + H(+) + NADH(2-) + 1-pyrroline-3-hydroxy-5-carboxylate <=> NAD(+) + trans-4-hydroxy-L-proline zwitterion  (intracellular)
   Genes: MYA_0638

19. trans-4-Hydroxy-L-proline:NADP+ 5-oxidoreductase, EC 1.5.1.12, 1.5.1.2
   H(+) + H(+) + NADPH + 1-pyrroline-3-hydroxy-5-carboxylate <=> NADP(+) + trans-4-hydroxy-L-proline zwitterion  (intracellular)
   Genes: MYA_0638

20. trans-4-Hydroxy-L-proline 2-epimerase, EC 5.1.1.8
   cis-4-hydroxy-D-proline zwitterion <=> trans-4-hydroxy-L-proline zwitterion  (intracellular)
   Genes: MYA_4525

21. trans-4-Hydroxy-L-proline:(acceptor) oxidoreductase, EC 1.5.-.-, 1.5.1.12, 1.5.99.8
   H(+) + FADH2 + 1-pyrroline-3-hydroxy-5-carboxylate <=> trans-4-hydroxy-L-proline zwitterion + FAD  (intracellular)
   Genes: MYA_0638

22. L-Proline:NADP+ 5-oxidoreductase, EC 1.5.1.2
   2 H(+) + (S)-1-pyrroline-5-carboxylate + NADPH <=> L-proline + NADP(+)  (intracellular)
   Genes: MYA_0638 or MYA_0110

23. L-1-Pyrroline-3-hydroxy-5-carboxylate:NADP+ oxidoreductase, EC 1.5.1.12
   2 H2O + NADP(+) + 1-pyrroline-3-hydroxy-5-carboxylate <=> H(+) + 4-hydroxy-L-glutamate(1-) + NADPH  (intracellular)
   Genes: MYA_0110

24. L-1-Pyrroline-3-hydroxy-5-carboxylate:NAD+ oxidoreductase, EC 1.5.1.-, 1.5.1.12
   2 H2O + NAD(+) + 1-pyrroline-3-hydroxy-5-carboxylate <=> H(+) + NADH(2-) + 4-hydroxy-L-glutamate(1-)  (intracellular)
   Genes: MYA_0110

25. L-erythro-4-Hydroxyglutamate:NAD+ oxidoreductase, EC 1.5.1.12, 1.5.99.8
   H2O + L-4-hydroxyglutamate semialdehyde + NAD(+) <=> 2 H(+) + NADH(2-) + 4-hydroxy-L-glutamate(1-)  (intracellular)
   Genes: MYA_0110

26. D-Aspartate:2-oxoglutarate aminotransferase, EC 2.6.1.21
   4-hydroxy-L-glutamate(1-) + oxaloacetate <=> D-4-hydroxy-2-oxoglutarate + D-aspartate(1-)  (intracellular)
   Genes: MYA_2650

27. D-4-Hydroxy-2-oxoglutarate glyoxylate-lyase, EC 4.1.1.3, 4.1.2.14, 4.1.3.16
   pyruvate + glyoxylate <=> D-4-hydroxy-2-oxoglutarate  (intracellular)
   Genes: MYA_0572

28. L-erythro-4-hydroxyglutamate:2-oxoglutarate aminotransferase, EC 2.6.1.1, 2.6.1.23
   2-oxoglutarate + 4-hydroxy-L-glutamate(1-) <=> L-glutamate + D-4-hydroxy-2-oxoglutarate  (intracellular)
   Genes: MYA_2650

29. N2-Acetyl-L-ornithine:L-glutamate N-acetyltransferase, EC 2.3.1.35
   L-ornithinium(1+) + N-acetyl-L-glutamate(2-) <=> N(2)-acetyl-L-ornithine zwitterion + L-glutamate  (intracellular)
   Genes: MYA_0484 or MYA_1744 or MYA_5239

30. N2-Acetyl-L-ornithine amidohydrolase, EC 3.5.1.14, 3.5.1.16
   H2O + N(2)-acetyl-L-ornithine zwitterion <=> L-ornithinium(1+) + acetate  (intracellular)
   Genes: MYA_1744 or MYA_5239 or MYA_0484

31. L-ornithine ammonia-lyase (cyclizing; L-proline-forming), EC 4.3.1.12
   L-ornithinium(1+) <=> L-proline + NH4(+)  (intracellular)
   Genes: MYA_3728 or MYA_4327

32. Urea amidohydrolase, EC 3.5.1.5
   2 H(+) + urea + H2O <=> CO(2) + 2 NH4(+)  (intracellular)
   Genes: MYA_0796 or MYA_0797 or MYA_0798

33. L-arginine carboxy-lyase (agmatine-forming), EC 4.1.1.19
   H(+) + L-argininium(1+) <=> CO(2) + agmatinium(2+)  (intracellular)
   Genes: MYA_2204 or MYA_5055

34. N2-succinyl-L-arginine iminohydrolase (decarboxylating), EC 2.6.1.69, 3.5.3.23
   2 H(+) + N(2)-(3-carboxylatopropionyl)-L-arginine(1-) + 2 H2O <=> N(2)-succinyl-L-ornithinate(1-) + CO(2) + 2 NH4(+)  (intracellular)
   Genes: MYA_1080

35. 4-Guanidinobutanamide amidohydrolase, EC 3.5.1.4
   H2O + 4-guanidiniumylbutanamide(1+) <=> 4-guanidinobutanoic acid zwitterion + NH4(+)  (intracellular)
   Genes: MYA_0199 or MYA_4789

36. R07415, EC 1.4.3.-
   gamma-L-glutamylputrescinium(1+) + H2O + dioxygen <=> gamma-glutamyl-gamma-aminobutyraldehyde + NH4(+) + hydrogen peroxide  (intracellular)
   Genes: MYA_2756 or MYA_3149

37. Creatinine iminohydrolase, EC 3.5.4.1, 3.5.4.21
   H(+) + creatinine + H2O <=> NH4(+) + N-methylhydantoin  (intracellular)
   Genes: MYA_4343

38. L-proline:(acceptor) oxidoreductase, EC 1.5.99.8
   H(+) + AH2 + (S)-1-pyrroline-5-carboxylate <=> L-proline + an oxidized electron acceptor  (intracellular)
   Genes: MYA_0110 or MYA_0638

39. R00135, EC 3.4.11.5
   H2O + a peptide <=> L-proline + a peptide  (intracellular)
   Genes: MYA_4554 or MYA_5954

40. N-acetyl-L-citrulline amidohydrolase, EC 3.5.1.16, 3.5.1.-
   H2O + N-acetyl-L-citrullinate <=> L-citrulline zwitterion + acetate  (intracellular)
   Genes: MYA_1744 or MYA_5239

41. N-Acetylputrescine acetylhydrolase, EC 3.5.1.62
   putrescine + acetate <=> N-acetylputrescinium + H2O  (intracellular)
   Genes: MYA_2917

42. L-Citrulline:L-aspartate ligase (AMP-forming), EC 6.3.4.5
   H(+) + diphosphate(3-) + AMP + (N(omega)-L-arginino)succinate(1-) <=> L-citrulline zwitterion + ATP + L-aspartate(1-)  (intracellular)
   Genes: MYA_3811

43. N-succinyl-L-glutamate amidohydrolase, EC 3.5.1.96
   succinate(2-) + L-glutamate <=> N-(3-carboxylatopropanoyl)-L-glutamate(3-) + H2O  (intracellular)
   Genes: MYA_1081

44. N-succinyl-L-glutamate 5-semialdehyde:NAD+ oxidoreductase, EC 1.2.1.71
   2 H(+) + NADH(2-) + N-(3-carboxylatopropanoyl)-L-glutamate(3-) <=> N-succinyl-L-glutamic 5-semialdehyde(2-) + H2O + NAD(+)  (intracellular)
   Genes: MYA_1079

45. L-Glutamate 5-semialdehyde:NAD+ oxidoreductase, EC 1.5.1.12
   H2O + L-glutamic 5-semialdehyde zwitterion + NAD(+) <=> 2 H(+) + NADH(2-) + L-glutamate  (intracellular)
   Genes: MYA_0110

46. ATP:L-glutamate 5-phosphotransferase, EC 2.7.2.11
   ATP + L-glutamate <=> L-gamma-glutamyl phosphate(2-) + ADP  (intracellular)
   Genes: MYA_0500

47. L-glutamate-5-semialdehyde:NADP+ 5-oxidoreductase (phosphorylating), EC 1.2.1.41
   H(+) + L-gamma-glutamyl phosphate(2-) + NADPH <=> L-glutamic 5-semialdehyde zwitterion + NADP(+) + phosphate  (intracellular)
   Genes: MYA_0567

48. N4-Acetylaminobutanal:NAD+ oxidoreductase, EC 1.2.1.3
   2 H(+) + NADH(2-) + 4-acetamidobutanoate <=> 4-acetamidobutanal + H2O + NAD(+)  (intracellular)
   Genes: MYA_0131 or MYA_2191 or MYA_3147

49. Urea:carbon-dioxide ligase (ADP-forming), EC 6.3.4.6
   H(+) + urea-1-carboxylate + ADP + phosphate <=> urea + ATP + bicarbonate  (intracellular)
   Genes: MYA_3512 or MYA_5126

50. ATP:N-acetyl-L-glutamate 5-phosphotransferase, EC 2.7.2.8
   ATP + N-acetyl-L-glutamate(2-) <=> N-acetyl-L-gamma-glutamyl phosphate(3-) + ADP  (intracellular)
   Genes: MYA_2856

51. succinyl-CoA:L-arginine N2-succinyltransferase, EC 2.3.1.109
   H(+) + CoA + N(2)-(3-carboxylatopropionyl)-L-arginine(1-) <=> L-argininium(1+) + succinyl-CoA(5-)  (intracellular)
   Genes: MYA_1077 or MYA_1078

52. 2-(Nomega-L-arginino)succinate arginine-lyase (fumarate-forming), EC 4.3.2.1
   L-argininium(1+) + fumarate(2-) <=> (N(omega)-L-arginino)succinate(1-)  (intracellular)
   Genes: MYA_2201 or MYA_4747

53. Creatinine amidohydrolase, EC 3.5.2.10
   creatinine + H2O <=> creatine zwitterion  (intracellular)
   Genes: MYA_5030

Genes: MYA_0796, MYA_0797, MYA_0798, MYA_3811, MYA_2201, MYA_4747, MYA_4783, MYA_0577, MYA_0324, MYA_5113, MYA_1933, MYA_1950, MYA_2747, MYA_4994, MYA_2934, MYA_0110, MYA_5359, MYA_0484, MYA_1941, MYA_2856, MYA_0234, MYA_3439, MYA_1076, MYA_2256, MYA_1744, MYA_5239, MYA_0638, MYA_4554, MYA_5954, MYA_2650, MYA_0572, MYA_0199, MYA_4789, MYA_2204, MYA_5055, MYA_3162, MYA_4777, MYA_1077, MYA_1078, MYA_1080, MYA_1079, MYA_1081, MYA_0500, MYA_0567, MYA_2756, MYA_3149, MYA_2748, MYA_0131, MYA_2191, MYA_3147, MYA_2917, MYA_3512, MYA_5126, MYA_3728, MYA_4327, MYA_5030, MYA_4525, MYA_4343